Ralstonia solanacearum (kerima01/FluxAnalysis_Ralstonia): Protein modification
Organism: Ralstonia solanacearum
3 reactions and 2 genes.

reaction | equation | compartment | EC | gene rule | PMID
apolipoprotein N acyltransferase phosphatidylglycerol periplasm | Phosphatidylglycerol dihexadecanoyl n C16 0 + Applipoprotein -> lipoprotein + 2 Acyl sn glycero 3 phosphoglycerol n C16 0 | periplasm | - | RSc0527 | -
apolipoprotein N acyltransferase phosphatidylethanolamine periplasm | phosphatidylethanolamine dihexadecanoyl n C16 0 + Applipoprotein -> lipoprotein + 2 Acyl sn glycero 3 phosphoethanolamine n C16 0 | periplasm | - | RSc0527 | -
formylmethionine deformylase | H2O + Formyl L methionyl peptide -> proton H + L methionyl peptide + Formate | cytoplasm | - | RSc0070 | -